544645.0 (lanl/friendlyNets): Pantothenate and CoA biosynthesis
Organism: Butyricimonas virosa
11 reactions and 6 genes.
The model file names no subsystems; reactions are grouped by the subsystem or pathway that their identifiers have in BiGG, VMH, KEGG or MetaCyc, so a group may be only a fragment of its pathway.

1. ATP:pantothenate 4'-phosphotransferase (rxn12510_c0), EC 2.7.1.33
   PAN + ATP → ADP + H+ + 4-phosphopantothenate  (cytosol)
   Genes: QRO50088.1

2. (R)-4'-Phosphopantothenate:L-cysteine ligase (rxn09177_c0), EC 6.3.2.5
   CTP + L-Cysteine + 4-phosphopantothenate → (R)-4'-Phosphopantothenoyl-L-cysteine + PPi + CMP + 2 H+  (cytosol)
   Genes: QRO49571.1

3. N-[(R)-4'-Phosphopantothenoyl]-L-cysteine carboxy-lyase (rxn02341_c0), EC 4.1.1.36
   H+ + (R)-4'-Phosphopantothenoyl-L-cysteine → CO2 + Phosphopantetheine  (cytosol)
   Genes: QRO49571.1

4. ATP:pantetheine-4'-phosphate adenylyltransferase (rxn02175_c0), EC 2.7.7.3
   Phosphopantetheine + ATP → PPi + Dephospho-CoA  (cytosol)
   Genes: QRO49178.1

5. ATP:dephospho-CoA 3'-phosphotransferase (rxn00100_c0), EC 2.7.1.24
   Dephospho-CoA + ATP → ADP + CoA + H+  (cytosol)
   Genes: QRO51381.1

6. (R)-4'-Phosphopantothenate:L-cysteine ligase (rxn12512_c0), EC 6.3.2.5, 6.3.2.51
   ATP + L-Cysteine + 4-phosphopantothenate → PPi + AMP + 2 H+ + (R)-4'-Phosphopantothenoyl-L-cysteine  (cytosol)
   Genes: QRO49571.1

7. ATP:pantothenate 4'-phosphotransferase (rxn03047_c0), EC 2.7.1.33
   N-Pantothenoylcysteine + ATP → ADP + H+ + (R)-4'-Phosphopantothenoyl-L-cysteine  (cytosol)
   Genes: QRO50088.1

8. 5,10-Methylenetetrahydrofolate:3-methyl-2-oxobutanoate hydroxymethyltransferase (rxn00912_c0), EC 2.1.2.11
   3-Methyl-2-oxobutanoate + H2O + 5-10-Methylenetetrahydrofolate ⇌ 2-Dehydropantoate + Tetrahydrofolate  (cytosol)
   Genes: QRO49157.1

9. ATP:pantothenate 4'-phosphotransferase (rxn02128_c0), EC 2.7.1.33, 2.7.1.34
   Pantetheine + ATP → ADP + H+ + Phosphopantetheine  (cytosol)
   Genes: QRO50088.1

10. [Acyl-carrier-protein] 4'-pantetheine-phosphohydrolase (rxn06022_c0), EC 3.1.4.14
   H2O + ACP → apo-ACP + 2 H+ + Phosphopantetheine  (cytosol)
   Genes: QRO49045.1

11. CoA:apo-[acyl-carrier-protein] pantetheinephosphotransferase (rxn06023_c0), EC 2.7.8.-, 2.7.8.7
   CoA + apo-ACP → Adenosine 3-5-bisphosphate + ACP  (cytosol)